One subsystem of EMBL GEMs Brachyspira pilosicoli P43 6 78, a genome-scale metabolic model of Brachyspira pilosicoli P43 6 78: 96 reactions and 26 genes.
The model file names no subsystems; reactions are grouped by the subsystem or pathway that their identifiers have in BiGG, VMH, KEGG or MetaCyc, so a group may be only a fragment of its pathway.

reaction | equation | compartment | EC | gene rule | PMID
3-oxoacyl-[acyl-carrier-protein] reductase (n-C4:0) | Acetoacetyl-ACP + H+ + NADPH <=> (3R)-3-Hydroxyacyl-[acyl-carrier protein] + NADP+ | cytosol | 1.1.1.100 | WP_013243489.1 or WP_013243591.1 | -
3-hydroxyacyl-[acyl-carrier-protein] dehydratase (n-C4:0) | (3R)-3-Hydroxyacyl-[acyl-carrier protein] => But-2-enoyl-[acyl-carrier protein] + H2O | cytosol | 4.2.1.58 | WP_013243725.1 | -
Enoyl-[acyl-carrier-protein] reductase (NADH) (n-C4:0) | But-2-enoyl-[acyl-carrier protein] + H+ + NADH => Butyryl-ACP (n-C4:0ACP) + NAD+ | cytosol | 2.3.1.- | - | -
3-oxoacyl-[acyl-carrier-protein] synthase (n-C6:0) | Butyryl-ACP (n-C4:0ACP) + H+ + Malonyl-[acyl-carrier protein] => 3-Oxohexanoyl-[acyl-carrier protein] + Acyl carrier protein + CO2 | cytosol | 2.3.1.86 | WP_014936758.1 or WP_015273830.1 | -
3-oxoacyl-[acyl-carrier-protein] reductase (n-C6:0) | 3-Oxohexanoyl-[acyl-carrier protein] + H+ + NADPH <=> (R)-3-Hydroxyhexanoyl-[acyl-carrier protein] + NADP+ | cytosol | 2.3.1.86 | WP_013243489.1 or WP_013243591.1 | -
3-hydroxyacyl-[acyl-carrier-protein] dehydratase (n-C6:0) | (R)-3-Hydroxyhexanoyl-[acyl-carrier protein] => H2O + Trans-Hex-2-enoyl-[acyl-carrier protein] | cytosol | 4.2.1.59 | WP_013243725.1 | -
Enoyl-[acyl-carrier-protein] reductase (NADH) (n-C6:0) | H+ + NADH + Trans-Hex-2-enoyl-[acyl-carrier protein] => Hexanoyl-ACP (n-C6:0ACP) + NAD+ | cytosol | 2.3.1.- | - | -
3-oxoacyl-[acyl-carrier-protein] synthase (n-C8:0) | H+ + Hexanoyl-ACP (n-C6:0ACP) + Malonyl-[acyl-carrier protein] => 3-Oxooctanoyl-[acyl-carrier protein] + Acyl carrier protein + CO2 | cytosol | 2.3.1.86 | WP_014936758.1 or WP_015273830.1 | -
3-oxoacyl-[acyl-carrier-protein] reductase (n-C8:0) | 3-Oxooctanoyl-[acyl-carrier protein] + H+ + NADPH <=> (R)-3-Hydroxyoctanoyl-[acyl-carrier protein] + NADP+ | cytosol | 2.3.1.86 | WP_013243489.1 or WP_013243591.1 | -
3-hydroxyacyl-[acyl-carrier-protein] dehydratase (n-C8:0) | (R)-3-Hydroxyoctanoyl-[acyl-carrier protein] => H2O + Trans-Oct-2-enoyl-[acyl-carrier protein] | cytosol | 4.2.1.59 | WP_013243725.1 | -
Enoyl-[acyl-carrier-protein] reductase (NADH) (n-C8:0) | H+ + NADH + Trans-Oct-2-enoyl-[acyl-carrier protein] => NAD+ + Octanoyl-ACP (n-C8:0ACP) | cytosol | 2.3.1.- | - | -
3-oxoacyl-[acyl-carrier-protein] synthase (n-C10:0) | H+ + Malonyl-[acyl-carrier protein] + Octanoyl-ACP (n-C8:0ACP) => 3-Oxodecanoyl-[acyl-carrier protein] + Acyl carrier protein + CO2 | cytosol | 2.3.1.86 | WP_014936758.1 or WP_015273830.1 | -
3-oxoacyl-[acyl-carrier-protein] reductase (n-C10:0) | 3-Oxodecanoyl-[acyl-carrier protein] + H+ + NADPH <=> (R)-3-Hydroxydecanoyl-[acyl-carrier protein] + NADP+ | cytosol | 2.3.1.86 | WP_013243489.1 or WP_013243591.1 | -
3-hydroxyacyl-[acyl-carrier-protein] dehydratase (n-C10:0) | (R)-3-Hydroxydecanoyl-[acyl-carrier protein] => H2O + Trans-Dec-2-enoyl-[acyl-carrier protein] | cytosol | 4.2.1.59 | WP_013243725.1 | -
Trans-2-decenoyl-ACP isomerase | Trans-Dec-2-enoyl-[acyl-carrier protein] <=> Cis-dec-3-enoyl-[acyl-carrier protein] (n-C10:1) | cytosol | - | WP_013243725.1 | -
3-oxoacyl-[acyl-carrier-protein] synthase (n-C12:1) | Cis-dec-3-enoyl-[acyl-carrier protein] (n-C10:1) + H+ + Malonyl-[acyl-carrier protein] => 3-oxo-cis-dodec-5-enoyl-[acyl-carrier protein] + Acyl carrier protein + CO2 | cytosol | 2.3.1.41 | WP_014936758.1 or WP_015273830.1 | -
3-oxoacyl-[acyl-carrier-protein] reductase (n-C12:1) | 3-oxo-cis-dodec-5-enoyl-[acyl-carrier protein] + H+ + NADPH => (R)-3-hydroxy-cis-dodec-5-enoyl-[acyl-carrier protein] + NADP+ | cytosol | 1.1.1.100 | WP_013243489.1 or WP_013243591.1 | -
3-hydroxyacyl-[acyl-carrier-protein] dehydratase (n-C12:1) | (R)-3-hydroxy-cis-dodec-5-enoyl-[acyl-carrier protein] => H2O + Trans-3-cis-5-dodecenoyl-[acyl-carrier protein] | cytosol | 4.2.1.61 | WP_013243725.1 | -
Enoyl-[acyl-carrier-protein] reductase (NADH) (n-C12:1) | H+ + NADH + Trans-3-cis-5-dodecenoyl-[acyl-carrier protein] => Cis-dodec-5-enoyl-[acyl-carrier protein] (n-C12:1) + NAD+ | cytosol | 1.3.1.9 | - | -
3-oxoacyl-[acyl-carrier-protein] synthase (n-C14:1) | Cis-dodec-5-enoyl-[acyl-carrier protein] (n-C12:1) + H+ + Malonyl-[acyl-carrier protein] => 3-oxo-cis-myristol-7-eoyl-[acyl-carrier protein] + Acyl carrier protein + CO2 | cytosol | 2.3.1.41 | WP_014936758.1 or WP_015273830.1 | -
3-oxoacyl-[acyl-carrier-protein] reductase (n-C14:1) | 3-oxo-cis-myristol-7-eoyl-[acyl-carrier protein] + H+ + NADPH => (R)-3-hydroxy-cis-myristol-7-eoyl-[acyl-carrier protein] + NADP+ | cytosol | 1.1.1.100 | WP_013243489.1 or WP_013243591.1 | -
3-hydroxyacyl-[acyl-carrier-protein] dehydratase (n-C14:1) | (R)-3-hydroxy-cis-myristol-7-eoyl-[acyl-carrier protein] => H2O + Trans-3-cis-7-myristoleoyl-[acyl-carrier protein] | cytosol | 4.2.1.61 | WP_013243725.1 | -
Enoyl-[acyl-carrier-protein] reductase (NADH) (n-C14:1) | H+ + NADH + Trans-3-cis-7-myristoleoyl-[acyl-carrier protein] => NAD+ + Cis-tetradec-7-enoyl-[acyl-carrier protein] (n-C14:1) | cytosol | 1.3.1.9 | - | -
3-oxoacyl-[acyl-carrier-protein] synthase (n-C16:1) | H+ + Malonyl-[acyl-carrier protein] + Cis-tetradec-7-enoyl-[acyl-carrier protein] (n-C14:1) => 3-oxo-cis-palm-9-eoyl-[acyl-carrier protein] + Acyl carrier protein + CO2 | cytosol | 2.3.1.41 | WP_014936758.1 or WP_015273830.1 | -
3-oxoacyl-[acyl-carrier-protein] reductase (n-C16:1) | 3-oxo-cis-palm-9-eoyl-[acyl-carrier protein] + H+ + NADPH => (R)-3-hydroxy-cis-palm-9-eoyl-[acyl-carrier protein] + NADP+ | cytosol | 1.1.1.100 | WP_013243489.1 or WP_013243591.1 | -
3-hydroxyacyl-[acyl-carrier-protein] dehydratase (n-C16:1) | (R)-3-hydroxy-cis-palm-9-eoyl-[acyl-carrier protein] => H2O + Trans-3-cis-9-palmitoleoyl-[acyl-carrier protein] | cytosol | 4.2.1.61 | WP_013243725.1 | -
Enoyl-[acyl-carrier-protein] reductase (NADH) (n-C16:1) | H+ + NADH + Trans-3-cis-9-palmitoleoyl-[acyl-carrier protein] => Cis-hexadec-9-enoyl-[acyl-carrier protein] (n-C16:1) + NAD+ | cytosol | 1.3.1.9 | - | -
3-oxoacyl-[acyl-carrier-protein] synthase (n-C18:1) | H+ + Cis-hexadec-9-enoyl-[acyl-carrier protein] (n-C16:1) + Malonyl-[acyl-carrier protein] => 3-oxo-cis-vacc-11-enoyl-[acyl-carrier protein] + Acyl carrier protein + CO2 | cytosol | 2.3.1.179 | WP_014936758.1 or WP_015273830.1 | -
3-oxoacyl-[acyl-carrier-protein] reductase (n-C18:1) | 3-oxo-cis-vacc-11-enoyl-[acyl-carrier protein] + H+ + NADPH => (R)-3-hydroxy-cis-vacc-11-enoyl-[acyl-carrier protein] + NADP+ | cytosol | 1.1.1.100 | WP_013243489.1 or WP_013243591.1 | -
3-hydroxyacyl-[acyl-carrier-protein] dehydratase (n-C18:1) | (R)-3-hydroxy-cis-vacc-11-enoyl-[acyl-carrier protein] => H2O + Trans-3-cis-11-vacceoyl-[acyl-carrier protein] | cytosol | 4.2.1.61 | WP_013243725.1 | -
Enoyl-[acyl-carrier-protein] reductase (NADH) (n-C18:1) | H+ + NADH + Trans-3-cis-11-vacceoyl-[acyl-carrier protein] => NAD+ + Cis-octadec-11-enoyl-[acyl-carrier protein] (n-C18:1) | cytosol | 1.3.1.9 | - | -
Acyl-[acyl-carrier-protein] synthetase (n-C14:0) | Acyl carrier protein + ATP + Tetradecanoate (n-C14:0) => AMP + Myristoyl-ACP (n-C14:0ACP) + Diphosphate | cytosol | 6.2.1.20 | WP_015274860.1 | -
3-oxoacyl-[acyl-carrier-protein] synthase (n-C16:0) | H+ + Malonyl-[acyl-carrier protein] + Myristoyl-ACP (n-C14:0ACP) => 3-Oxohexadecanoyl-[acyl-carrier protein] + Acyl carrier protein + CO2 | cytosol | 2.3.1.86 | WP_014936758.1 or WP_015273830.1 | -
3-oxoacyl-[acyl-carrier-protein] reductase (n-C16:0) | 3-Oxohexadecanoyl-[acyl-carrier protein] + H+ + NADPH <=> R-3-hydroxypalmitoyl-[acyl-carrier protein] + NADP+ | cytosol | 2.3.1.86 | WP_013243489.1 or WP_013243591.1 | -
3-hydroxyacyl-[acyl-carrier-protein] dehydratase (n-C16:0) | R-3-hydroxypalmitoyl-[acyl-carrier protein] => H2O + Trans-Hexadec-2-enoyl-[acyl-carrier protein] | cytosol | 4.2.1.59 | WP_013243725.1 | -
Enoyl-[acyl-carrier-protein] reductase (NADH) (n-C16:0) | H+ + NADH + Trans-Hexadec-2-enoyl-[acyl-carrier protein] => NAD+ + Palmitoyl-ACP (n-C16:0ACP) | cytosol | 1.3.1.9 | - | -
3-oxoacyl-[acyl-carrier-protein] synthase (n-C18:0) | H+ + Malonyl-[acyl-carrier protein] + Palmitoyl-ACP (n-C16:0ACP) => 3-Oxooctadecanoyl-[acyl-carrier protein] + Acyl carrier protein + CO2 | cytosol | 2.3.1.41 | WP_014936758.1 or WP_015273830.1 | -
3-oxoacyl-[acyl-carrier-protein] reductase (n-C18:0) | 3-Oxooctadecanoyl-[acyl-carrier protein] + H+ + NADPH <=> (R)-3-Hydroxyoctadecanoyl-[acyl-carrier protein] + NADP+ | cytosol | 1.1.1.100 | WP_013243489.1 or WP_013243591.1 | -
3-hydroxyacyl-[acyl-carrier-protein] dehydratase (n-C18:0) | (R)-3-Hydroxyoctadecanoyl-[acyl-carrier protein] => H2O + Trans-octadec-2-enoyl-[acyl-carrier protein] | cytosol | 4.2.1.61 | WP_013243725.1 | -
Enoyl-[acyl-carrier-protein] reductase (NADH) (n-C18:0) | H+ + NADH + Trans-octadec-2-enoyl-[acyl-carrier protein] => NAD+ + Octadecanoyl-ACP (n-C18:0ACP) | cytosol | 1.3.1.9 | - | -
Acyl-[acyl-carrier-protein] synthetase  (n-C14:1) | Acyl carrier protein + ATP + Tetradecenoate (n-C14:1) => AMP + Diphosphate + Cis-tetradec-7-enoyl-[acyl-carrier protein] (n-C14:1) | cytosol | 6.2.1.20 | WP_015274860.1 | -
Acyl-[acyl-carrier-protein] synthetase  (n-C16:0) | Acyl carrier protein + ATP + Hexadecanoate (n-C16:0) => AMP + Palmitoyl-ACP (n-C16:0ACP) + Diphosphate | cytosol | 6.2.1.20 | WP_015274860.1 | -
Acyl-[acyl-carrier-protein] synthetase  (n-C16:1) | Acyl carrier protein + ATP + Hexadecenoate (n-C16:1) => AMP + Cis-hexadec-9-enoyl-[acyl-carrier protein] (n-C16:1) + Diphosphate | cytosol | - | WP_015274860.1 | -
Acyl-[acyl-carrier-protein] synthetase  (n-C18:1) | Acyl carrier protein + ATP + Octadecenoate (n-C18:1) => AMP + Cis-octadec-11-enoyl-[acyl-carrier protein] (n-C18:1) + Diphosphate | cytosol | - | WP_015274860.1 | -
Acyl-[acyl-carrier-protein] synthetase  (n-C18:0) | Acyl carrier protein + ATP + Octadecanoate (n-C18:0) => AMP + Octadecanoyl-ACP (n-C18:0ACP) + Diphosphate | cytosol | 6.2.1.20 | WP_015274860.1 | -
Acyl-[acyl-carrier-protein] synthetase  (n-C12:0) | Acyl carrier protein + ATP + Dodecanoate (n-C12:0) => AMP + Dodecanoyl-ACP (n-C12:0ACP) + Diphosphate | cytosol | 6.2.1. | WP_015274860.1 | -
3-oxoacyl-[acyl-carrier-protein] synthase (n-C14:0) | Dodecanoyl-ACP (n-C12:0ACP) + H+ + Malonyl-[acyl-carrier protein] => 3-Oxotetradecanoyl-[acyl-carrier protein] + Acyl carrier protein + CO2 | cytosol | 2.3.1.86 | WP_014936758.1 or WP_015273830.1 | -
3-oxoacyl-[acyl-carrier-protein] reductase (n-C14:0) | 3-Oxotetradecanoyl-[acyl-carrier protein] + H+ + NADPH <=> (R)-3-Hydroxytetradecanoyl-[acyl-carrier protein] + NADP+ | cytosol | 2.3.1.86 | WP_013243489.1 or WP_013243591.1 | -
3-hydroxyacyl-[acyl-carrier-protein] dehydratase (n-C14:0) | (R)-3-Hydroxytetradecanoyl-[acyl-carrier protein] => H2O + Trans-Tetradec-2-enoyl-[acyl-carrier protein] | cytosol | 4.2.1.59 | WP_013243725.1 | -
Enoyl-[acyl-carrier-protein] reductase (NADH) (n-C14:0) | H+ + NADH + Trans-Tetradec-2-enoyl-[acyl-carrier protein] => Myristoyl-ACP (n-C14:0ACP) + NAD+ | cytosol | 2.3.1.- | - | -
Acyl-[acyl-carrier-protein] synthetase  (n-C10:0) | Acyl carrier protein + ATP + Decanoate (n-C10:0) => AMP + Decanoyl-ACP (n-C10:0ACP) + Diphosphate | cytosol | 6.2.1.20 | WP_015274860.1 | -
3-oxoacyl-[acyl-carrier-protein] synthase (n-C12:0) | Decanoyl-ACP (n-C10:0ACP) + H+ + Malonyl-[acyl-carrier protein] => 3-Oxododecanoyl-[acyl-carrier protein] + Acyl carrier protein + CO2 | cytosol | 2.3.1.86 | WP_014936758.1 or WP_015273830.1 | -
3-oxoacyl-[acyl-carrier-protein] reductase (n-C12:0) | 3-Oxododecanoyl-[acyl-carrier protein] + H+ + NADPH <=> (R)-3-Hydroxydodecanoyl-[acyl-carrier protein] + NADP+ | cytosol | 2.3.1.86 | WP_013243489.1 or WP_013243591.1 | -
3-hydroxyacyl-[acyl-carrier-protein] dehydratase (n-C12:0) | (R)-3-Hydroxydodecanoyl-[acyl-carrier protein] => H2O + Trans-Dodec-2-enoyl-[acyl-carrier protein] | cytosol | 4.2.1.59 | WP_013243725.1 | -
Enoyl-[acyl-carrier-protein] reductase (NADH) (n-C12:0) | H+ + NADH + Trans-Dodec-2-enoyl-[acyl-carrier protein] => Dodecanoyl-ACP (n-C12:0ACP) + NAD+ | cytosol | 2.3.1.- | - | -
Acyl-[acyl-carrier-protein] synthetase  (n-C8:0) | Acyl carrier protein + ATP + Octanoate (n-C8:0) => AMP + Octanoyl-ACP (n-C8:0ACP) + Diphosphate | cytosol | 6.2.1. | WP_015274860.1 | -
Fatty-acid-CoA thioesterase (decanoate) | Decanoyl-CoA (n-C10:0CoA) + H2O => CoA + Decanoate (n-C10:0) + H+ | cytosol | 3.1.2.2 | - | -
Fatty-acid-CoA thioesterase (octanoate) | H2O + Octanoyl-CoA (n-C8:0CoA) => CoA + H+ + Octanoate (n-C8:0) | cytosol | - | - | -
Fatty-acid-CoA ligase (dodecanoate transport via vectoral Co-A coupling) | ATP [cytosol] + CoA [cytosol] + Dodecanoate (n-C12:0) [periplasm] + H+ [periplasm] => AMP [cytosol] + Dodecanoyl-CoA (n-C12:0CoA) [cytosol] + H+ [cytosol] + Diphosphate [cytosol] | several | - | WP_015274860.1 or WP_015274996.1 | -
Fatty-acid-CoA ligase (tetradecanoate transport via vectoral Co-A coupling) | ATP [cytosol] + CoA [cytosol] + H+ [periplasm] + Tetradecanoate (n-C14:0) [periplasm] => AMP [cytosol] + H+ [cytosol] + Diphosphate [cytosol] + Tetradecanoyl-CoA (n-C14:0CoA) [cytosol] | several | - | WP_015274860.1 or WP_015274996.1 | -
Fatty-acid-CoA ligase (tetradecenoate transport via vectoral Co-A coupling) | ATP [cytosol] + CoA [cytosol] + H+ [periplasm] + Tetradecenoate (n-C14:1) [periplasm] => AMP [cytosol] + H+ [cytosol] + Diphosphate [cytosol] + Tetradecenoyl-CoA (n-C14:1CoA) [cytosol] | several | - | WP_015274860.1 or WP_015274996.1 | -
Fatty-acid-CoA thioesterase (tetradecenoate) | H2O + Tetradecenoyl-CoA (n-C14:1CoA) => CoA + H+ + Tetradecenoate (n-C14:1) | cytosol | - | - | -
Fatty-acid-CoA ligase (hexadecanoate transport via vectoral Co-A coupling) | ATP [cytosol] + CoA [cytosol] + H+ [periplasm] + Hexadecanoate (n-C16:0) [periplasm] => AMP [cytosol] + H+ [cytosol] + Palmitoyl-CoA (n-C16:0CoA) [cytosol] + Diphosphate [cytosol] | several | - | WP_015274860.1 or WP_015274996.1 | -
Fatty-acid-CoA ligase (hexadecenoate transport via vectoral Co-A coupling) | ATP [cytosol] + CoA [cytosol] + H+ [periplasm] + Hexadecenoate (n-C16:1) [periplasm] => AMP [cytosol] + H+ [cytosol] + Hexadecenoyl-CoA (n-C16:1CoA) [cytosol] + Diphosphate [cytosol] | several | - | WP_015274860.1 or WP_015274996.1 | -
Fatty-acid-CoA ligase (octadecanoate transport via vectoral Co-A coupling) | ATP [cytosol] + CoA [cytosol] + H+ [periplasm] + Octadecanoate (n-C18:0) [periplasm] => AMP [cytosol] + H+ [cytosol] + Diphosphate [cytosol] + Stearoyl-CoA (n-C18:0CoA) [cytosol] | several | - | WP_015274860.1 or WP_015274996.1 | -
Fatty-acid-CoA ligase (octadecenoate transport via vectoral Co-A coupling) | ATP [cytosol] + CoA [cytosol] + H+ [periplasm] + Octadecenoate (n-C18:1) [periplasm] => AMP [cytosol] + H+ [cytosol] + Octadecenoyl-CoA (n-C18:1CoA) [cytosol] + Diphosphate [cytosol] | several | - | WP_015274860.1 or WP_015274996.1 | -
Glucosamine-1-phosphate N-acetyltransferase | Acetyl-CoA + D-Glucosamine 1-phosphate => N-Acetyl-D-glucosamine 1-phosphate + CoA + H+ | cytosol | 2.3.1.157 | WP_013243342.1 | -
UDP-N-acetylglucosamine diphosphorylase | N-Acetyl-D-glucosamine 1-phosphate + H+ + UTP => Diphosphate + UDP-N-acetyl-D-glucosamine | cytosol | 2.7.7.23 | WP_013243342.1 | -
UDP-N-acetylglucosamine 1-carboxyvinyltransferase | Phosphoenolpyruvate + UDP-N-acetyl-D-glucosamine => Phosphate + UDP-N-acetyl-3-O-(1-carboxyvinyl)-D-glucosamine | cytosol | 2.5.1.7 | WP_013244219.1 | -
UDP-N-acetylenolpyruvoylglucosamine reductase | H+ + NADPH + UDP-N-acetyl-3-O-(1-carboxyvinyl)-D-glucosamine => NADP+ + UDP-N-acetylmuramate | cytosol | 1.3.1.98 | WP_013245075.1 or WP_015274935.1 | -
UDP-N-acetylmuramoyl-L-alanine synthetase | L-Alanine + ATP + UDP-N-acetylmuramate => ADP + H+ + Phosphate + UDP-N-acetylmuramoyl-L-alanine | cytosol | 6.3.2.8 | WP_015274259.1 | -
UDP-N-acetylmuramoyl-L-alanyl-D-glutamate synthetase | ATP + D-Glutamate + UDP-N-acetylmuramoyl-L-alanine => ADP + H+ + Phosphate + UDP-N-acetylmuramoyl-L-alanyl-D-glutamate | cytosol | 6.3.2.9 | WP_015274106.1 | -
UDP-N-acetylmuramoyl-L-alanyl-D-glutamyl-meso-2,6-diaminopimelate synthetase | Meso-2,6-Diaminoheptanedioate + ATP + UDP-N-acetylmuramoyl-L-alanyl-D-glutamate => ADP + H+ + Phosphate + UDP-N-acetylmuramoyl-L-alanyl-D-gamma-glutamyl-meso-2,6-diaminopimelate | cytosol | 6.3.2.13 | - | -
UDP-N-acetylmuramoyl-L-alanyl-D-glutamyl-meso-2,6-diaminopimeloyl-D-alanyl-D-alanine synthetase | D-Alanyl-D-alanine + ATP + UDP-N-acetylmuramoyl-L-alanyl-D-gamma-glutamyl-meso-2,6-diaminopimelate => ADP + H+ + Phosphate + UDP-N-acetylmuramoyl-L-alanyl-D-glutamyl-meso-2,6-diaminopimeloyl-D-alanyl-D-alanine | cytosol | 6.3.2.10 | WP_015274154.1 | -
Phospho-N-acetylmuramoyl-pentapeptide-transferase (meso-2,6-diaminopimelate) | Undecaprenyl phosphate + UDP-N-acetylmuramoyl-L-alanyl-D-glutamyl-meso-2,6-diaminopimeloyl-D-alanyl-D-alanine => Undecaprenyl-diphospho-N-acetylmuramoyl-L-alanyl-D-glutamyl-meso-2,6-diaminopimeloyl-D-alanyl-D-alanine + UMP | cytosol | 2.7.8.13 | WP_013244883.1 | -
UDP-N-acetylglucosamine-N-acetylmuramyl-(pentapeptide)pyrophosphoryl-undecaprenol N-acetylglucosamine transferase | UDP-N-acetyl-D-glucosamine + Undecaprenyl-diphospho-N-acetylmuramoyl-L-alanyl-D-glutamyl-meso-2,6-diaminopimeloyl-D-alanyl-D-alanine => H+ + Undecaprenyl-diphospho-N-acetylmuramoyl-(N-acetylglucosamine)-L-ala-D-glu-meso-2,6-diaminopimeloyl-D-ala-D-ala + UDP | cytosol | 2.4.1.227 | WP_013245229.1 | -
PBP substrate translocator | Undecaprenyl-diphospho-N-acetylmuramoyl-(N-acetylglucosamine)-L-ala-D-glu-meso-2,6-diaminopimeloyl-D-ala-D-ala [cytosol] <=> Undecaprenyl-diphospho-N-acetylmuramoyl-(N-acetylglucosamine)-L-ala-D-glu-meso-2,6-diaminopimeloyl-D-ala-D-ala [extracellular space] | several | - | - | -
Alpha-D-glucose cytidylyltransferase | CTP + D-Glucose 1-phosphate + H+ <=> Diphosphate + CDP-glucose | cytosol | 2.7.7.33 | WP_015274649.1 | -
CDP glucose 4 6 dehydratase | CDP-glucose => H2O + CDP-4-dehydro-6-deoxy-D-glucose | cytosol | 4.2.1.45 | - | -
CDP 4 dehydro 6 deoxyglucose reductase | H+ + NADH + CDP-4-dehydro-6-deoxy-D-glucose => H2O + NAD+ + CDP-4-dehydro-3-6-dideoxy-D-glucose | cytosol | - | - | -
CDP abequose synthase | H+ + NADH + CDP-4-dehydro-3-6-dideoxy-D-glucose => NAD+ + CDP-abequose | cytosol | - | - | -
Glucose-1-phosphate thymidylyltransferase | DTTP + D-Glucose 1-phosphate + H+ => DTDPglucose + Diphosphate | cytosol | 2.7.7.24 | WP_015274649.1 | -
DTDPglucose 4,6-dehydratase | DTDPglucose => DTDP-4-dehydro-6-deoxy-D-glucose + H2O | cytosol | 4.2.1.46 | WP_015274648.1 | -
DTDP-4-dehydrorhamnose 3,5-epimerase | DTDP-4-dehydro-6-deoxy-D-glucose => DTDP-4-dehydro-6-deoxy-L-mannose | cytosol | 5.1.3.13 | - | -
DTDP-4-dehydrorhamnose reductase | DTDP-4-dehydro-6-deoxy-L-mannose + H+ + NADPH => DTDP-L-rhamnose + NADP+ | cytosol | 1.1.1.133 | - | -
UTP-glucose-1-phosphate uridylyltransferase (irreversible) | D-Glucose 1-phosphate + H+ + UTP => Diphosphate + UDPglucose | cytosol | 2.7.7.9 | WP_013244617.1 | -
UDPglucose 6-dehydrogenase | H2O + 2 NAD+ + UDPglucose => 3 H+ + 2 NADH + UDP-D-glucuronate | cytosol | 1.1.1.22 | WP_015273924.1 | -
Glutamate racemase | D-Glutamate <=> L-Glutamate | cytosol | 5.1.1.3 | WP_015274086.1 | -
Mannose-1-phosphate guanylyltransferase (GDP) | GDP + H+ + D-Mannose 1-phosphate => GDP-D-mannose + Phosphate | cytosol | 2.7.7.22 | WP_015274481.1 | -
GDP-mannose mannosyl hydrolase | GDP-D-mannose + H2O => GDP + H+ + D-Mannose | cytosol | - | - | -
Myo-inositol 1-phosphatase | H2O + 1D-myo-Inositol 1-phosphate => Myo-Inositol + Phosphate | cytosol | 3.1.3.25 | WP_013243456.1 | -
O-antigen Acetyl-Transferase | Acetyl-CoA + Undecaprenyl diphosphate galactose-rhamnose-mannose-abequose => CoA + Undecaprenyl diphosphate galactose-rhamnose-mannose-abequose-acetyl | cytosol | - | - | -
Phosphoglucosamine mutase | D-Glucosamine 1-phosphate <=> D-Glucosamine 6-phosphate | cytosol | 5.4.2.10 | - | -
Undecaprenyl-diphosphatase | H2O + Undecaprenyl diphosphate => H+ + Phosphate + Undecaprenyl phosphate | cytosol | - | WP_013244124.1 or WP_015274372.1 | -
Undecaprenyl phosphate 4-amino-4-deoxy L-arabinose synthase | Undecaprenyl phosphate + Uridine 5''-diphospho-{beta}-4-deoxy-4-amino-L-arabinose => Undecaprenyl phosphate-4-amino-4-deoxy-L-arabinose + UDP | cytosol | - | WP_013244603.1 | -
Undecaprenyl-diphosphatase (periplasm) | H2O + Undecaprenyl diphosphate => H+ + Phosphate + Undecaprenyl phosphate | extracellular space | - | WP_015274372.1 | -

Genes: WP_013243725.1, WP_013243489.1, WP_013243591.1, WP_014936758.1, WP_015273830.1, WP_015274860.1, WP_015274996.1, WP_013243342.1, WP_015274649.1, WP_013244617.1, WP_015274086.1, WP_015274481.1, WP_013243456.1, WP_013244883.1, WP_015274648.1, WP_013244219.1, WP_013245229.1, WP_015274106.1, WP_015274259.1, WP_013245075.1, WP_015274935.1, WP_013244124.1, WP_015274372.1, WP_015273924.1, WP_015274154.1, WP_013244603.1

Subsystem: Cell Envelope Biosynthesis